Pathway: Metabolic pathways - Paenibacillus cellulosilyticus (part 8 of 8)
KEGG pathway pcel01100
Organism: Paenibacillus cellulosilyticus (Prokaryotes > Bacteria > Bacilli > Paenibacillus)
Projected from a reference pathway through KEGG orthologs, so not all of it need apply to this organism.

## Further reactions
- L-Asparagine <=> L-Aspartate. ATP + L-Aspartate + Ammonia <=> AMP + Diphosphate + L-Asparagine (R00483, EC 6.3.1.1). Catalysed by aspartate--ammonia ligase: HUB94_07245.
- L-Asparagine <=> L-Aspartate. ATP + L-Aspartate + L-Glutamine + H2O <=> AMP + Diphosphate + L-Asparagine + L-Glutamate (R00578, EC 6.3.5.4). Catalysed by asparagine synthase (glutamine-hydrolysing): HUB94_17255, asnB (HUB94_19690), HUB94_23820, HUB94_29735.
- ITP <=> IMP. ITP + H2O <=> IMP + Diphosphate (R00720, EC 3.6.1.66). Catalysed by XTP/dITP diphosphohydrolase: rdgB.
- ITP <=> IDP. ATP + IDP <=> ADP + ITP (R00722, EC 2.7.4.6). Catalysed by nucleoside-diphosphate kinase: ndk.
- Ethanol <=> Acetaldehyde. Ethanol + NADP+ <=> Acetaldehyde + NADPH + H+ (R00746, EC 1.1.1.2). Catalysed by alcohol dehydrogenase (NADP+): HUB94_15945.
- Ethanol <=> Acetaldehyde. Ethanol + NAD+ <=> Acetaldehyde + NADH + H+ (R00754, EC 1.1.1.1). Catalysed by alcohol dehydrogenase: HUB94_09585, HUB94_26025; S-(hydroxymethyl)glutathione dehydrogenase / alcohol dehydrogenase: HUB94_21000; acetaldehyde dehydrogenase / alcohol dehydrogenase: adhE.
- D-Ribose <=> D-Ribose 5-phosphate. ATP + D-Ribose <=> ADP + D-Ribose 5-phosphate (R01051, EC 2.7.1.15). Catalysed by ribokinase: rbsK (HUB94_19755).
- ADP-ribose <=> D-Ribose 5-phosphate. ADP-ribose + H2O <=> AMP + D-Ribose 5-phosphate (R01054, EC 3.6.1.13, 3.6.1.-). Catalysed by ADP-ribose diphosphatase: HUB94_13645.
- Butanal <=> Butanoyl-CoA. Butanal + CoA + NAD+ <=> Butanoyl-CoA + NADH + H+ (R01172, EC 1.2.1.10). Catalysed by acetaldehyde dehydrogenase / alcohol dehydrogenase: adhE.
- O-Acetyl-L-homoserine <=> L-Homocysteine. O-Acetyl-L-homoserine + Hydrogen sulfide <=> L-Homocysteine + Acetate (R01287, EC 2.5.1.49). Catalysed by O-acetylhomoserine (thiol)-lyase: HUB94_07655.
- 2-Oxosuccinamate <=> Oxaloacetate. 2-Oxosuccinamate + H2O <=> Oxaloacetate + Ammonia (R00348, EC 3.5.1.3). Catalysed by omega-amidase: HUB94_14325.
- Acyl-[acyl-carrier protein] <=> trans-2,3-Dehydroacyl-[acyl-carrier protein]. Acyl-[acyl-carrier protein] + NADP+ <=> trans-2,3-Dehydroacyl-[acyl-carrier protein] + NADPH + H+ (R01404, EC 1.3.1.10). Catalysed by enoyl-[acyl-carrier protein] reductase I: fabI.
- 1,4-beta-D-Xylan <=> D-Xylose. D-Xylose + 1,4-beta-D-Xylan <=> 1,4-beta-D-Xylan + H2O (R01433, EC 3.2.1.37). Catalysed by xylan 1,4-beta-xylosidase: HUB94_08845, HUB94_12435, HUB94_13005, HUB94_17320; xylan 1,4-beta-xylosidase: HUB94_21660.
- D-Xylose <=> D-Xylonolactone. D-Xylose + NAD+ <=> D-Xylonolactone + NADH + H+ (R01429, EC 1.1.1.121, 1.1.1.175). Catalysed by D-xylose 1-dehydrogenase (NADP+, D-xylono-1,5-lactone-forming): HUB94_28670.
- D-Xylose <=> D-Xylonolactone. D-Xylose + NADP+ <=> D-Xylonolactone + NADPH + H+ (R01430, EC 1.1.1.179). Catalysed by D-xylose 1-dehydrogenase (NADP+, D-xylono-1,5-lactone-forming): HUB94_28670.
- D-Xylose <=> D-Xylulose (R01432, EC 5.3.1.5). Catalysed by xylose isomerase: xylA.
- D-Xylose <=> Xylitol. Xylitol + Oxygen <=> D-Xylose + Hydrogen peroxide (R07152, EC 1.1.3.41). Catalysed by alditol oxidase: HUB94_15845.
- Cob(I)alamin <=> Cobamide coenzyme. ATP + Cob(I)alamin <=> Triphosphate + Cobamide coenzyme (R01492, EC 2.5.1.17). Catalysed by cob(I)alamin adenosyltransferase: HUB94_08390; cob(I)alamin adenosyltransferase: HUB94_04325.
- Deoxycytidine <=> dCMP. dCMP + H2O <=> Deoxycytidine + Orthophosphate (R01664, EC 3.1.3.89). Catalysed by 5'-deoxynucleotidase: yfbR.
- (R)-S-Lactoylglutathione <=> (R)-Lactate. (R)-S-Lactoylglutathione + H2O <=> Glutathione + (R)-Lactate (R01736, EC 3.1.2.6). Catalysed by hydroxyacylglutathione hydrolase: HUB94_07450.
- 2-Keto-D-gluconic acid <=> D-Gluconic acid. D-Gluconic acid + FAD <=> 2-Keto-D-gluconic acid + FADH2 (R01741, EC 1.1.99.3). Catalysed by gluconate 2-dehydrogenase alpha chain: HUB94_16150; gluconate 2-dehydrogenase gamma chain: HUB94_16145.
- O-Acetyl-L-homoserine <=> L-Homoserine. Acetyl-CoA + L-Homoserine <=> CoA + O-Acetyl-L-homoserine (R01776, EC 2.3.1.31). Catalysed by homoserine O-acetyltransferase/O-succinyltransferase: HUB94_17925; homoserine O-succinyltransferase/O-acetyltransferase: metA.
- O-Acetyl-L-homoserine <=> L-Homocysteine. O-Acetyl-L-homoserine + Thiosulfate + Thioredoxin + H+ <=> L-Homocysteine + Sulfite + Thioredoxin disulfide + Acetate (R02026). Catalysed by cystathionine gamma-synthase: HUB94_21240; O-acetylhomoserine (thiol)-lyase: HUB94_07655.
- Imidazole-4-acetaldehyde <=> Imidazole-4-acetate. Imidazole-4-acetaldehyde + NAD+ + H2O <=> Imidazole-4-acetate + NADH + H+ (R04065, EC 1.2.1.3). Catalysed by aldehyde dehydrogenase (NAD+): HUB94_09590, HUB94_28210.
- (S)-Lactaldehyde <=> Methylglyoxal. (S)-Lactaldehyde + NADP+ <=> Methylglyoxal + NADPH + H+ (R02260, EC 1.1.1.283). Catalysed by methylglyoxal/glyoxal reductase: HUB94_27475, HUB94_28230.
- Nicotinamide-beta-riboside <=> Nicotinamide. Nicotinamide-beta-riboside + Orthophosphate <=> Nicotinamide + alpha-D-Ribose 1-phosphate (R02294, EC 2.4.2.1). Catalysed by purine-nucleoside phosphorylase: HUB94_13685.
- Nicotinamide D-ribonucleotide <=> NAD+. ATP + Nicotinamide D-ribonucleotide <=> Diphosphate + NAD+ (R00137, EC 2.7.7.1, 2.7.7.18). Catalysed by nicotinamide-nucleotide adenylyltransferase: HUB94_04980; nicotinate-nucleotide adenylyltransferase: HUB94_01970.
- Nicotinamide D-ribonucleotide <=> Nicotinamide. Nicotinamide D-ribonucleotide + Diphosphate <=> Nicotinamide + 5-Phospho-alpha-D-ribose 1-diphosphate (R01271, EC 2.4.2.12). Catalysed by nicotinamide phosphoribosyltransferase: HUB94_04975.
- L-Rhamnose <=> L-Rhamnulose (R02437, EC 5.3.1.14). Catalysed by L-rhamnose isomerase: rhaA (HUB94_12595).
- L-Rhamnulose <=> L-Rhamnulose 1-phosphate. ATP + L-Rhamnulose <=> ADP + L-Rhamnulose 1-phosphate (R03014, EC 2.7.1.5). Catalysed by rhamnulokinase: HUB94_12600.
- Deoxycytidine <=> Deoxyuridine. Deoxycytidine + H2O <=> Deoxyuridine + Ammonia (R02485, EC 3.5.4.5). Catalysed by cytidine deaminase: HUB94_01645.
- Deoxyuridine <=> dUMP. dUMP + H2O <=> Deoxyuridine + Orthophosphate (R02102, EC 3.1.3.89). Catalysed by 5'-deoxynucleotidase: yfbR.
- Deoxyuridine <=> Uracil. Deoxyuridine + Orthophosphate <=> Uracil + 2-Deoxy-D-ribose 1-phosphate (R02484, EC 2.4.2.2, 2.4.2.3, 2.4.2.1). Catalysed by pyrimidine-nucleoside phosphorylase: HUB94_13695; uridine phosphorylase: HUB94_05980; purine-nucleoside phosphorylase: HUB94_13685.
- (R)-S-Lactoylglutathione <=> Methylglyoxal. (R)-S-Lactoylglutathione <=> Glutathione + Methylglyoxal (R02530, EC 4.4.1.5). Catalysed by lactoylglutathione lyase: HUB94_07985, HUB94_12705, HUB94_22190.
- beta-D-Fructose 6-phosphate <=> alpha-D-Glucose 6-phosphate. alpha-D-Glucose 6-phosphate <=> beta-D-Fructose 6-phosphate (R02740, EC 5.3.1.9). Catalysed by glucose-6-phosphate isomerase: HUB94_22340.
- 2-Deoxy-D-ribose 1-phosphate <=> 2-Deoxy-D-ribose 5-phosphate (R02749, EC 5.4.2.7). Catalysed by phosphopentomutase: deoB.
- 2-Deoxy-D-ribose 5-phosphate <=> D-Glyceraldehyde 3-phosphate. 2-Deoxy-D-ribose 5-phosphate <=> D-Glyceraldehyde 3-phosphate + Acetaldehyde (R01066, EC 4.1.2.4). Catalysed by deoxyribose-phosphate aldolase: deoC (HUB94_01760).
- 2-Deoxy-D-ribose 5-phosphate <=> Deoxyribose. 2-Deoxy-D-ribose 5-phosphate + ADP <=> Deoxyribose + ATP (R02750, EC 2.7.1.15). Catalysed by ribokinase: rbsK.
- 3-Oxoacyl-[acyl-carrier protein] <=> (3R)-3-Hydroxyacyl-[acyl-carrier protein]. (3R)-3-Hydroxyacyl-[acyl-carrier protein] + NADP+ <=> 3-Oxoacyl-[acyl-carrier protein] + NADPH + H+ (R02767, EC 1.1.1.100). Catalysed by 3-oxoacyl-[acyl-carrier protein] reductase: HUB94_06840, HUB94_15870, HUB94_16130, fabG, HUB94_22125, HUB94_25585, HUB94_28975.
- (3R)-3-Hydroxyacyl-[acyl-carrier protein] <=> trans-2,3-Dehydroacyl-[acyl-carrier protein]. (3R)-3-Hydroxyacyl-[acyl-carrier protein] <=> trans-2,3-Dehydroacyl-[acyl-carrier protein] + H2O (R10208, EC 4.2.1.59). Catalysed by 3-hydroxyacyl-[acyl-carrier-protein] dehydratase: HUB94_03950, HUB94_03955, fabZ.
- UDP-N-acetylmuramoyl-L-alanine <=> UDP-N-acetylmuramoyl-L-alanyl-D-glutamate. ATP + UDP-N-acetylmuramoyl-L-alanine + D-Glutamate <=> ADP + Orthophosphate + UDP-N-acetylmuramoyl-L-alanyl-D-glutamate (R02783, EC 6.3.2.9). Catalysed by UDP-N-acetylmuramoylalanine--D-glutamate ligase: HUB94_01400.
- UDP-N-acetylmuramoyl-L-alanyl-gamma-D-glutamyl-L-lysine <=> UDPMurNAc(oyl-L-Ala-D-gamma-Glu-L-Lys-D-Ala-D-Ala). ATP + UDP-N-acetylmuramoyl-L-alanyl-gamma-D-glutamyl-L-lysine + D-Alanyl-D-alanine <=> ADP + Orthophosphate + UDPMurNAc(oyl-L-Ala-D-gamma-Glu-L-Lys-D-Ala-D-Ala) (R04573, EC 6.3.2.10). Catalysed by UDP-N-acetylmuramoyl-tripeptide--D-alanyl-D-alanine ligase: HUB94_01410.
- UDPMurNAc(oyl-L-Ala-D-gamma-Glu-L-Lys-D-Ala-D-Ala) <=> MurAc(oyl-L-Ala-D-gamma-Glu-L-Lys-D-Ala-D-Ala)-diphospho-undecaprenol. UDPMurNAc(oyl-L-Ala-D-gamma-Glu-L-Lys-D-Ala-D-Ala) + di-trans,poly-cis-Undecaprenyl phosphate <=> UMP + MurAc(oyl-L-Ala-D-gamma-Glu-L-Lys-D-Ala-D-Ala)-diphospho-undecaprenol (R05629, EC 2.7.8.13). Catalysed by phospho-N-acetylmuramoyl-pentapeptide-transferase: HUB94_01405.
- MurAc(oyl-L-Ala-D-gamma-Glu-L-Lys-D-Ala-D-Ala)-diphospho-undecaprenol <=> Undecaprenyl-diphospho-N-acetylmuramoyl-(N-acetylglucosamine)-L-alanyl-gamma-D-glutamyl-L-lysyl-D-alanyl-D-alanine. MurAc(oyl-L-Ala-D-gamma-Glu-L-Lys-D-Ala-D-Ala)-diphospho-undecaprenol + UDP-N-acetyl-alpha-D-glucosamine <=> Undecaprenyl-diphospho-N-acetylmuramoyl-(N-acetylglucosamine)-L-alanyl-gamma-D-glutamyl-L-lysyl-D-alanyl-D-alanine + UDP (R05662, EC 2.4.1.227). Catalysed by UDP-N-acetylglucosamine--N-acetylmuramyl-(pentapeptide) pyrophosphoryl-undecaprenol N-acetylglucosamine transferase: murG, HUB94_17560.
- XTP <=> Xanthosine 5'-phosphate. XTP + H2O <=> Xanthosine 5'-phosphate + Diphosphate (R02720, EC 3.6.1.66). Catalysed by XTP/dITP diphosphohydrolase: rdgB.
- Pantetheine <=> Pantetheine 4'-phosphate. ATP + Pantetheine <=> ADP + Pantetheine 4'-phosphate (R02971, EC 2.7.1.33). Catalysed by type I pantothenate kinase: HUB94_16065; type III pantothenate kinase: HUB94_29995.
- 3-Mercaptolactate <=> Mercaptopyruvate. 3-Mercaptolactate + NAD+ <=> Mercaptopyruvate + NADH + H+ (R03104, EC 1.1.1.27). Catalysed by L-lactate dehydrogenase: HUB94_04950, HUB94_27895.
- UDP-N-acetylmuramoyl-L-alanine <=> UDP-N-acetylmuramate. ATP + UDP-N-acetylmuramate + L-Alanine <=> ADP + Orthophosphate + UDP-N-acetylmuramoyl-L-alanine (R03193, EC 6.3.2.8). Catalysed by UDP-N-acetylmuramate--alanine ligase: HUB94_19505.
- O-Acetyl-L-homoserine <=> L-Cystathionine. O-Acetyl-L-homoserine + L-Cysteine <=> L-Cystathionine + Acetate (R03217, EC 2.5.1.48). Catalysed by cystathionine gamma-synthase: HUB94_21240.
- 4-Trimethylammoniobutanal <=> 4-Trimethylammoniobutanoate. 4-Trimethylammoniobutanal + NAD+ + H2O <=> 4-Trimethylammoniobutanoate + NADH + H+ (R03283, EC 1.2.1.3). Catalysed by aldehyde dehydrogenase (NAD+): HUB94_09590, HUB94_28210.
- 3-Hydroxyphenylacetate <=> 3,4-Dihydroxyphenylacetate. 3-Hydroxyphenylacetate + Oxygen + NADH + H+ <=> 3,4-Dihydroxyphenylacetate + NAD+ + H2O (R03299, EC 1.14.14.9). Catalysed by 4-hydroxyphenylacetate 3-monooxygenase: HUB94_10130; anthranilate 3-monooxygenase (FAD) / 4-hydroxyphenylacetate 3-monooxygenase: HUB94_10140, HUB94_23490.
- 2-Carboxy-2,5-dihydro-5-oxofuran-2-acetate <=> 2-Oxo-2,3-dihydrofuran-5-acetate. 2-Carboxy-2,5-dihydro-5-oxofuran-2-acetate <=> 2-Oxo-2,3-dihydrofuran-5-acetate + CO2 (R03470, EC 4.1.1.44). Catalysed by 4-carboxymuconolactone decarboxylase: HUB94_24705.
- 2',3'-Cyclic AMP <=> 3'-AMP. 2',3'-Cyclic AMP + H2O <=> 3'-AMP (R03537, EC 3.1.4.16). Catalysed by 2',3'-cyclic-nucleotide 2'-phosphodiesterase / 3'-nucleotidase: HUB94_03040; 2',3'-cyclic-nucleotide 2'-phosphodiesterase: HUB94_18380.
- 3'-AMP <=> Adenosine. 3'-AMP + H2O <=> Adenosine + Orthophosphate (R01562, EC 3.1.3.6). Catalysed by 2',3'-cyclic-nucleotide 2'-phosphodiesterase / 3'-nucleotidase: HUB94_03040.
- 2',3'-Cyclic UMP <=> 3'-UMP. 2',3'-Cyclic UMP + H2O <=> 3'-UMP (R03538, EC 3.1.4.16). Catalysed by 2',3'-cyclic-nucleotide 2'-phosphodiesterase / 3'-nucleotidase: HUB94_03040; 2',3'-cyclic-nucleotide 2'-phosphodiesterase: HUB94_18380.
- 3'-UMP <=> Uridine. 3'-UMP + H2O <=> Uridine + Orthophosphate (R01877, EC 3.1.3.6). Catalysed by 2',3'-cyclic-nucleotide 2'-phosphodiesterase / 3'-nucleotidase: HUB94_03040.
- Carbamate <=> Carbamoyl phosphate. ATP + Carbamate <=> ADP + Carbamoyl phosphate (R01395, EC 6.3.5.5). Catalysed by carbamoyl-phosphate synthase large subunit: carB; carbamoyl-phosphate synthase small subunit: carA.
- D-Allose 6-phosphate <=> D-Allulose 6-phosphate (R09030, EC 5.3.1.6). Catalysed by ribose 5-phosphate isomerase B: rpiB.
- L-Selenocysteine <=> L-Alanine + Hydrogen selenide. L-Selenocysteine + Reduced acceptor <=> Hydrogen selenide + L-Alanine + Acceptor (R03599, EC 4.4.1.16). Catalysed by cysteine desulfurase / selenocysteine lyase: HUB94_20645.
- Hydrogen selenide <=> Selenophosphoric acid. ATP + Hydrogen selenide + H2O <=> AMP + Selenophosphoric acid + Orthophosphate (R03595, EC 2.7.9.3). Catalysed by selenide, water dikinase: selD (HUB94_16510).
- Glutaminyl-tRNA <=> L-Glutamine. ATP + L-Glutamine + tRNA(Gln) <=> AMP + Diphosphate + Glutaminyl-tRNA (R03652, EC 6.1.1.18). Catalysed by glutaminyl-tRNA synthetase: HUB94_10370, HUB94_27695.
- Aminoacetone <=> Methylglyoxal. Aminoacetone + H2O + Oxygen <=> Methylglyoxal + Ammonia + Hydrogen peroxide (R02529, EC 1.4.3.21). Catalysed by primary-amine oxidase: HUB94_23410.
- Phylloquinone <=> Phylloquinol. Phylloquinone + NADH + H+ <=> Phylloquinol + NAD+ (R03816, EC 1.6.5.2). Catalysed by NAD(P)H dehydrogenase (quinone): HUB94_31150; NAD(P)H dehydrogenase (quinone): HUB94_16760, HUB94_21965.
- Glutaminyl-tRNA <=> L-Glutamyl-tRNA(Gln). Glutaminyl-tRNA + L-Glutamate + Orthophosphate + ADP <=> L-Glutamyl-tRNA(Gln) + L-Glutamine + ATP + H2O (R03905, EC 6.3.5.7). Catalysed by aspartyl-tRNA(Asn)/glutamyl-tRNA(Gln) amidotransferase subunit A: gatA (HUB94_23315); aspartyl-tRNA(Asn)/glutamyl-tRNA(Gln) amidotransferase subunit B: gatB (HUB94_23310); aspartyl-tRNA(Asn)/glutamyl-tRNA(Gln) amidotransferase subunit C: gatC (HUB94_23320).
- L-Glutamyl-tRNA(Gln) <=> L-Glutamate. ATP + L-Glutamate + tRNA(Gln) <=> AMP + Diphosphate + L-Glutamyl-tRNA(Gln) (R03651, EC 6.1.1.24). Catalysed by nondiscriminating glutamyl-tRNA synthetase: HUB94_26530.
- 2',3'-Cyclic CMP <=> 3'-CMP. 2',3'-Cyclic CMP + H2O <=> 3'-CMP (R03929, EC 3.1.4.16). Catalysed by 2',3'-cyclic-nucleotide 2'-phosphodiesterase / 3'-nucleotidase: HUB94_03040; 2',3'-cyclic-nucleotide 2'-phosphodiesterase: HUB94_18380.
- 3'-CMP <=> Cytidine. 3'-CMP + H2O <=> Cytidine + Orthophosphate (R02370, EC 3.1.3.6). Catalysed by 2',3'-cyclic-nucleotide 2'-phosphodiesterase / 3'-nucleotidase: HUB94_03040.
- 2-Hydroxyglutarate <=> 2-Hydroxyglutaryl-CoA. Acetyl-CoA + 2-Hydroxyglutarate <=> Acetate + 2-Hydroxyglutaryl-CoA (R04000, EC 2.8.3.12). Catalysed by glutaconate CoA-transferase, subunit A: HUB94_04495; glutaconate CoA-transferase, subunit B: HUB94_04500.
- alpha-D-Galactosyl-(1->4)-beta-D-galactosyl-(1->4)-beta-D-glucosyl-(1<->1)-ceramide <=> Lactosylceramide. alpha-D-Galactosyl-(1->4)-beta-D-galactosyl-(1->4)-beta-D-glucosyl-(1<->1)-ceramide + H2O <=> D-Galactose + Lactosylceramide (R03618, EC 3.2.1.22). Catalysed by alpha-galactosidase: HUB94_09175, HUB94_12405, HUB94_25565, HUB94_25880, HUB94_26745.
- (2S,3S)-3-Hydroxy-2-methylbutanoyl-CoA <=> 2-Methylacetoacetyl-CoA. (2S,3S)-3-Hydroxy-2-methylbutanoyl-CoA + NAD+ <=> 2-Methylacetoacetyl-CoA + NADH + H+ (R04203, EC 1.1.1.35). Catalysed by 3-hydroxyacyl-CoA dehydrogenase: HUB94_28765.
- 2-Methylbut-2-enoyl-CoA <=> (S)-2-Methylbutanoyl-CoA. (S)-2-Methylbutanoyl-CoA + Acceptor <=> 2-Methylbut-2-enoyl-CoA + Reduced acceptor (R03172, EC 1.3.8.1). Catalysed by butyryl-CoA dehydrogenase: HUB94_17475.
- Phenylpropanoate <=> cis-3-(Carboxy-ethyl)-3,5-cyclo-hexadiene-1,2-diol. Phenylpropanoate + Oxygen + NADH + H+ <=> cis-3-(Carboxy-ethyl)-3,5-cyclo-hexadiene-1,2-diol + NAD+ (R06782, EC 1.14.12.19). Catalysed by 3-phenylpropionate/trans-cinnamate dioxygenase ferredoxin reductase component: HUB94_25490; 3-phenylpropionate/trans-cinnamate dioxygenase ferredoxin component: HUB94_25495.
- 5-Hydroxyindoleacetaldehyde <=> 5-Hydroxyindoleacetate. 5-Hydroxyindoleacetaldehyde + NAD+ + H2O <=> 5-Hydroxyindoleacetate + H+ + NADH (R04903, EC 1.2.1.3). Catalysed by aldehyde dehydrogenase (NAD+): HUB94_09590, HUB94_28210.
- L-Selenocysteine <=> L-Selenocystathionine. O-Phosphorylhomoserine + L-Selenocysteine <=> L-Selenocystathionine + Orthophosphate (R04944, EC 2.5.1.48). Catalysed by cystathionine gamma-synthase: HUB94_21240.
- L-Selenocystathionine <=> Selenohomocysteine. L-Selenocystathionine + H2O <=> Selenohomocysteine + Ammonia + Pyruvate (R04941, EC 4.4.1.13). Catalysed by cysteine-S-conjugate beta-lyase: HUB94_21235.
- Selenohomocysteine <=> L-Selenomethionine. Selenohomocysteine + 5-Methyltetrahydropteroyltri-L-glutamate <=> L-Selenomethionine + Tetrahydropteroyltri-L-glutamate (R09365, EC 2.1.1.13, 2.1.1.14). Catalysed by 5-methyltetrahydrofolate--homocysteine methyltransferase: metH; 5-methyltetrahydropteroyltriglutamate--homocysteine methyltransferase: metE.
- L-Selenomethionine <=> Methaneselenol. L-Selenomethionine + H2O <=> Methaneselenol + Ammonia + 2-Oxobutanoate (R04770, EC 4.4.1.11). Catalysed by methionine-gamma-lyase: HUB94_15805.
- L-Selenomethionine <=> Selenomethionyl-tRNA(Met). ATP + L-Selenomethionine + tRNA(Met) <=> AMP + Diphosphate + Selenomethionyl-tRNA(Met) (R04773, EC 6.1.1.10). Catalysed by methionyl-tRNA synthetase: metG (HUB94_13375).
- L-Selenocysteine <=> L-Selenocystathionine. O-Succinyl-L-homoserine + L-Selenocysteine <=> L-Selenocystathionine + Succinate (R04946, EC 2.5.1.48). Catalysed by cystathionine gamma-synthase: HUB94_21240.
- D-Urobilinogen <=> Bilirubin beta-diglucuronide. Bilirubin beta-diglucuronide + 2 H2O + 3 Reduced acceptor <=> D-Urobilinogen + 2 D-Glucuronate + 3 Acceptor (R04979, EC 3.2.1.31). Catalysed by beta-glucuronidase: HUB94_05545, HUB94_12450.
- 2',3'-Cyclic GMP <=> Guanosine 3'-phosphate. 2',3'-Cyclic GMP + H2O <=> Guanosine 3'-phosphate (R05135, EC 3.1.4.16). Catalysed by 2',3'-cyclic-nucleotide 2'-phosphodiesterase / 3'-nucleotidase: HUB94_03040; 2',3'-cyclic-nucleotide 2'-phosphodiesterase: HUB94_18380.
- Guanosine 3'-phosphate <=> Guanosine. Guanosine 3'-phosphate + H2O <=> Guanosine + Orthophosphate (R02148, EC 3.1.3.6). Catalysed by 2',3'-cyclic-nucleotide 2'-phosphodiesterase / 3'-nucleotidase: HUB94_03040.
- trans-3-Chloroacrylic acid <=> trans-3-Chloroallyl aldehyde. trans-3-Chloroallyl aldehyde + H2O <=> trans-3-Chloroacrylic acid + 2 H+ (R05237, EC 1.2.1.3). Catalysed by aldehyde dehydrogenase (NAD+): HUB94_09590, HUB94_28210.
- trans-3-Chloroallyl aldehyde <=> trans-3-Chloro-2-propene-1-ol. trans-3-Chloro-2-propene-1-ol + NAD+ <=> trans-3-Chloroallyl aldehyde + NADH + H+ (R05233, EC 1.1.1.1). Catalysed by alcohol dehydrogenase: HUB94_09585, HUB94_26025; S-(hydroxymethyl)glutathione dehydrogenase / alcohol dehydrogenase: HUB94_21000; acetaldehyde dehydrogenase / alcohol dehydrogenase: adhE.
- cis-3-Chloroacrylic acid <=> cis-3-Chloroallyl aldehyde. cis-3-Chloroallyl aldehyde + H2O <=> cis-3-Chloroacrylic acid + 2 H+ (R05238, EC 1.2.1.3). Catalysed by aldehyde dehydrogenase (NAD+): HUB94_09590, HUB94_28210.
- cis-3-Chloroallyl aldehyde <=> cis-3-Chloro-2-propene-1-ol. cis-3-Chloro-2-propene-1-ol + NAD+ <=> cis-3-Chloroallyl aldehyde + NADH + H+ (R05234, EC 1.1.1.1). Catalysed by alcohol dehydrogenase: HUB94_09585, HUB94_26025; S-(hydroxymethyl)glutathione dehydrogenase / alcohol dehydrogenase: HUB94_21000; acetaldehyde dehydrogenase / alcohol dehydrogenase: adhE.
- Chloroacetic acid <=> Chloroacetaldehyde. Chloroacetaldehyde + NAD+ + H2O <=> Chloroacetic acid + NADH + H+ (R05286, EC 1.2.1.3). Catalysed by aldehyde dehydrogenase (NAD+): HUB94_09590, HUB94_28210.
- Chloroacetic acid <=> Glycolate. Chloroacetic acid + H2O <=> Glycolate + Hydrochloric acid (R05287, EC 3.8.1.2). Catalysed by 2-haloacid dehalogenase: HUB94_17665, HUB94_22730.
- (R)-Lipoate <=> Lipoyl-AMP. ATP + (R)-Lipoate <=> Diphosphate + Lipoyl-AMP (R07770, EC 6.3.1.20). Catalysed by lipoate---protein ligase: HUB94_07560.
- 1D-chiro-Inositol <=> 1-Keto-D-chiro-inositol. 1D-chiro-Inositol + NAD+ <=> 1-Keto-D-chiro-inositol + NADH + H+ (R09951, EC 1.1.1.369). Catalysed by myo-inositol 2-dehydrogenase / D-chiro-inositol 1-dehydrogenase: iolG.
- Linamarin <=> Acetone cyanohydrin. Linamarin + H2O <=> Acetone cyanohydrin + beta-D-Glucose (R10040, EC 3.2.1.21). Catalysed by beta-glucosidase: HUB94_05180, HUB94_07265, HUB94_12580, HUB94_15185, bglX, HUB94_24845; beta-glucosidase: HUB94_07305, HUB94_12890.
- (S)-2-Aminobutanoate <=> 2-Oxobutanoate. (S)-2-Aminobutanoate + 2-Oxoglutarate <=> 2-Oxobutanoate + L-Glutamate (R10991, EC 2.6.1.42). Catalysed by branched-chain amino acid aminotransferase: HUB94_03415.
- (R)-Lipoate <=> Enzyme N6-(lipoyl)lysine. ATP + (R)-Lipoate + [Lipoyl-carrier protein]-L-lysine <=> Protein N6-(lipoyl)lysine + AMP + Diphosphate (R11143, EC 6.3.1.20). Catalysed by lipoate---protein ligase: HUB94_07560.
- Acyl-[acyl-carrier protein] <=> Acyl phosphate. Acyl-[acyl-carrier protein] + Orthophosphate <=> Acyl phosphate + Acyl-carrier protein (R12240, EC 2.3.1.274). Catalysed by phosphate acyltransferase: plsX (HUB94_18945).
- (R)-Lipoate <=> Lipoylprotein. ATP + (R)-Lipoate + Glycine cleavage system H <=> Lipoylprotein + AMP + Diphosphate (R12433, EC 6.3.1.20). Catalysed by lipoate---protein ligase: HUB94_07560.
- Dihydrolipoate <=> Dihydrolipoyl-AMP. ATP + Dihydrolipoate <=> Dihydrolipoyl-AMP + Diphosphate (R12434). Catalysed by lipoate---protein ligase: HUB94_07560.
- Daidzin <=> Daidzein. Daidzin + H2O <=> Daidzein + beta-D-Glucose (R13051, EC 3.2.1.21). Catalysed by beta-glucosidase: HUB94_05180, HUB94_07265, HUB94_12580, HUB94_15185, bglX, HUB94_24845; beta-glucosidase: HUB94_07305, HUB94_12890.
- Acyl-[acyl-carrier protein] + Malonyl-[acyl-carrier protein] <=> 3-Oxoacyl-[acyl-carrier protein] + CO2 + Acyl-carrier protein (R02768, EC 2.3.1.179). Catalysed by 3-oxoacyl-[acyl-carrier-protein] synthase II: HUB94_04195, HUB94_04205, HUB94_18045, fabF.

## Other genes on the map
- atpB (HUB94_27370): F0F1 ATP synthase subunit A [K02108]
- atpF (HUB94_17300): F0F1 ATP synthase subunit B [K02109]
- atpF (HUB94_27360): F0F1 ATP synthase subunit B [K02109]
- atpE (HUB94_27365): F0F1 ATP synthase subunit C [K02110]
- HUB94_27350: F0F1 ATP synthase subunit alpha [K02111; EC 7.1.2.2, 7.2.2.1]
- atpD (HUB94_27340): F0F1 ATP synthase subunit beta [K02112; EC 7.1.2.2, 7.2.2.1]
- HUB94_27355: F0F1 ATP synthase subunit delta [K02113]
- HUB94_27335: F0F1 ATP synthase subunit epsilon [K02114]
- HUB94_27345: F0F1 ATP synthase subunit gamma [K02115]
- HUB94_10715: b(o/a)3-type cytochrome-c oxidase subunit 1 [K02274; EC 7.1.1.9]
- ctaD (HUB94_25090): cytochrome c oxidase subunit I [K02274; EC 7.1.1.9]
- HUB94_08300: cupredoxin domain-containing protein [K02275; EC 7.1.1.9]
- HUB94_10710: cupredoxin domain-containing protein [K02275; EC 7.1.1.9]
- HUB94_10890: cupredoxin domain-containing protein [K02275; EC 7.1.1.9]
- coxB (HUB94_25095): cytochrome c oxidase subunit II [K02275; EC 7.1.1.9]
- HUB94_25085: cytochrome (ubi)quinol oxidase subunit III [K02276; EC 7.1.1.9]
- HUB94_25080: cytochrome C oxidase subunit IV family protein [K02277; EC 7.1.1.9]
- cyoC (HUB94_27855): cytochrome o ubiquinol oxidase subunit III [K02299]
- cyoD (HUB94_27850): cytochrome o ubiquinol oxidase subunit IV [K02300]
- HUB94_13310: fucose isomerase [K02431; EC 5.1.3.29]
- nagB (HUB94_30895): glucosamine-6-phosphate deaminase [K02564; EC 3.5.99.6]
- HUB94_21440: NAD(P)/FAD-dependent oxidoreductase [K03885; EC 1.6.5.9]
- HUB94_21495: NAD(P)/FAD-dependent oxidoreductase [K03885; EC 1.6.5.9]
- HUB94_28150: NAD(P)/FAD-dependent oxidoreductase [K03885; EC 1.6.5.9]
- HUB94_14135: ubiquinol-cytochrome c reductase iron-sulfur subunit [K03886; EC 7.1.1.8]
- HUB94_14140: cytochrome b6 [K03887; EC 7.1.1.8]
- HUB94_14145: c-type cytochrome [K03888; EC 7.1.1.8]
- HUB94_00840: transglycosylase domain-containing protein [K05366; EC 2.4.99.28, 3.4.16.4]
- HUB94_13700: D-alanyl-D-alanine carboxypeptidase [K07258; EC 3.4.16.4]
- HUB94_13820: D-alanyl-D-alanine carboxypeptidase [K07258; EC 3.4.16.4]
- HUB94_19940: D-alanyl-D-alanine carboxypeptidase [K07258; EC 3.4.16.4]
- HUB94_30355: D-alanyl-D-alanine carboxypeptidase [K07258; EC 3.4.16.4]
- HUB94_05280: M15 family metallopeptidase [K07260; EC 3.4.17.14]
- HUB94_07635: M15 family metallopeptidase [K07260; EC 3.4.17.14]
- HUB94_10420: M15 family metallopeptidase [K07260; EC 3.4.17.14]
- HUB94_01420: stage V sporulation protein D [K08384]
- HUB94_01425: PASTA domain-containing protein [K08724]
- HUB94_14650: PBP1A family penicillin-binding protein [K12555; EC 2.4.99.28, 3.4.16.4]
- HUB94_15730: PBP1A family penicillin-binding protein [K12555; EC 2.4.99.28, 3.4.16.4]
- HUB94_03855: DoxX family protein [K16937; EC 1.8.5.2]
- HUB94_10695: DoxX family protein [K16937; EC 1.8.5.2]
- HUB94_04220: DUF1702 family protein [K21161]
- HUB94_04225: CRTAC1 family protein [K21162]
- HUB94_04230: RnfABCDGE type electron transport complex subunit D [K21163]
- HUB94_03430: penicillin-binding protein [K21464; EC 2.4.99.28, 3.4.16.4]

## Modules complete in this genome
- Lysine biosynthesis, DAP dehydrogenase pathway, aspartate => lysine (M00526)
- Lysine biosynthesis, DAP aminotransferase pathway, aspartate => lysine (M00527)
- Valine/isoleucine biosynthesis, pyruvate => valine / 2-oxobutanoate => isoleucine (M00019)
- Serine biosynthesis, glycerate-3P => serine (M00020)
- Cysteine biosynthesis, serine => cysteine (M00021)
- Shikimate pathway, phosphoenolpyruvate + erythrose-4P => chorismate (M00022)
- Riboflavin biosynthesis, plants and bacteria, GTP => riboflavin/FMN/FAD (M00125)
- Tetrahydrofolate biosynthesis, GTP => THF (M00126)
- C10-C20 isoprenoid biosynthesis, bacteria (M00364)
- Histidine biosynthesis, PRPP => histidine (M00026)
- Ornithine biosynthesis, glutamate => ornithine (M00028)
- De novo purine biosynthesis, PRPP + glutamine => IMP (M00048)
- Adenine ribonucleotide biosynthesis, IMP => ADP,ATP (M00049)
- Guanine ribonucleotide biosynthesis, IMP => GDP,GTP (M00050)
- Pyrimidine ribonucleotide biosynthesis, UMP => UDP/UTP,CDP/CTP (M00052)
- Ectoine biosynthesis, aspartate => ectoine (M00033)
- Deoxyribonucleotide biosynthesis, ADP/GDP/CDP/UDP => dATP/dGTP/dCTP/dUTP (M00053)
- Methionine salvage pathway (M00034)
- beta-Oxidation, acyl-CoA synthesis (M00086)
- Polyamine biosynthesis, arginine => agmatine => putrescine => spermidine (M00133)
- Formaldehyde assimilation, ribulose monophosphate pathway (M00345)
- Citrate cycle, first carbon oxidation, oxaloacetate => 2-oxoglutarate (M00010)
- Citrate cycle, second carbon oxidation, 2-oxoglutarate => oxaloacetate (M00011)
- Glycolysis, core module involving three-carbon compounds (M00002)
- Pentose phosphate pathway (Pentose phosphate cycle) (M00004)
- PRPP biosynthesis, ribose-5P => PRPP (M00005)
- Pentose phosphate pathway, oxidative phase, glucose-6P => ribulose-5P (M00006)
- Glycolysis (Embden-Meyerhof pathway), glucose => pyruvate (M00001)
- NAD biosynthesis, aspartate => quinolinate => NAD (M00115)
- Pantothenate biosynthesis, valine/L-aspartate => pantothenate (M00119)
- Pentose phosphate pathway, non-oxidative phase, fructose-6P => ribose-5P (M00007)
- Citrate cycle (TCA cycle, Krebs cycle) (M00009)
- Proline biosynthesis, glutamate => proline (M00015)
- Methionine biosynthesis, aspartate => homoserine => methionine (M00017)
- Threonine biosynthesis, aspartate => homoserine => threonine (M00018)
- Coenzyme A biosynthesis, pantothenate => CoA (M00120)
- Cobalamin biosynthesis, cobyrinate a,c-diamide => cobalamin (M00122)
- C5 isoprenoid biosynthesis, non-mevalonate pathway (M00096)
- Assimilatory sulfate reduction, sulfate => H2S (M00176)
- Cytochrome bc1 complex respiratory unit (M00151)
- Cytochrome c oxidase, prokaryotes (M00155)
- UDP-Glc biosynthesis, Glc => UDP-Glc (M00549)
- Glycine cleavage system (M00621)
- Galactose degradation, Leloir pathway, galactose => alpha-D-glucose-1P (M00632)
- Assimilatory nitrate reduction, nitrate => ammonia (M00531)
- UDP-Gal biosynthesis, Gal => UDP-Gal (M00554)
- Isoleucine biosynthesis, threonine => 2-oxobutanoate => isoleucine (M00570)
- Galacturonate degradation, bacteria, galacturonate => pyruvate + glyceraldehyde-3P (M00631)
- F-type ATPase, prokaryotes and chloroplasts (M00157)
- Phosphate acetyltransferase-acetate kinase pathway, acetyl-CoA => acetate (M00579)
- Pentose phosphate pathway, archaea, fructose-6P => ribose-5P (M00580)
- Leucine biosynthesis, 2-oxoisovalerate => 2-oxoisocaproate (M00432)
- Fatty acid biosynthesis, initiation (M00082)
- Fatty acid biosynthesis, elongation (M00083)
- CAM (Crassulacean acid metabolism), dark (M00168)
- Pyruvate oxidation, pyruvate => acetyl-CoA (M00307)
- Phosphatidylethanolamine (PE) biosynthesis, PA => PS => PE (M00093)
- Arginine biosynthesis, ornithine => arginine (M00844)
- dTDP-L-Rha biosynthesis, Glc-1P => dTDP-L-Rha (M00793)
- Glycogen biosynthesis, glucose-1P => glycogen/starch (M00854)
- Lipoic acid biosynthesis, plants and bacteria, octanoyl-ACP => dihydrolipoyl-E2/H (M00881)
- Molybdenum cofactor biosynthesis, GTP => molybdenum cofactor (M00880)
- Pyrimidine deoxyribonucleotide biosynthesis, UDP => dTTP (M00938)
- Proline degradation, proline => glutamate (M00970)
- Proline metabolism (M00972)
- Heme biosynthesis, bacteria, glutamyl-tRNA => coproporphyrin III => heme (M00926)
- UDP-GlcNAc biosynthesis, prokaryotes, Fru-6P => UDP-GlcNAc (M00909)
- Pyridoxal phosphate biosynthesis, R5P + glyceraldehyde-3P + glutamine => pyridoxal-P (M00916)
- Thiamine salvage pathway, HMP/HET => TMP (M00899)
- UDP-MurNAc biosynthesis, Fru-6P => UDP-MurNAc (M00995)
- GDP-L-Fuc biosynthesis, GDP-Man => GDP-L-Fuc (M01016)
- PreQ1 biosynthesis, GTP => 7-Aminomethyl-7-deazaguanine (M00988)
- UDP-GlcA/GalA biosynthesis, UDP-Glc => UDP-GlcA => UDP-GalA (M00999)
- Methylcitrate cycle (M00982)
- GDP-D-Rha biosynthesis, GDP-Man => GDP-D-Rha (M01018)

## Related pathways
- Glycolysis / Gluconeogenesis; Citrate cycle (TCA cycle); Pentose phosphate pathway; Pentose and glucuronate interconversions; Fructose and mannose metabolism; Galactose metabolism; Ascorbate and aldarate metabolism; Fatty acid biosynthesis; Fatty acid degradation; Mycolic acid biosynthesis; Steroid biosynthesis; Ubiquinone and other terpenoid-quinone biosynthesis; Oxidative phosphorylation; Arginine biosynthesis; Purine metabolism; Pyrimidine metabolism; Alanine, aspartate and glutamate metabolism; Glycine, serine and threonine metabolism; Monobactam biosynthesis; Cysteine and methionine metabolism; Valine, leucine and isoleucine degradation; Valine, leucine and isoleucine biosynthesis; Lysine biosynthesis; Lysine degradation; Arginine and proline metabolism; Carbapenem biosynthesis; Histidine metabolism; Tyrosine metabolism; Phenylalanine metabolism; Benzoate degradation; Tryptophan metabolism; Phenylalanine, tyrosine and tryptophan biosynthesis; Novobiocin biosynthesis; beta-Alanine metabolism; Taurine and hypotaurine metabolism; Selenocompound metabolism; Cyanoamino acid metabolism; D-Amino acid metabolism; Glutathione metabolism; Starch and sucrose metabolism; Other glycan degradation; Amino sugar and nucleotide sugar metabolism; Streptomycin biosynthesis; Polyketide sugar unit biosynthesis; Neomycin, kanamycin and gentamicin biosynthesis; Acarbose and validamycin biosynthesis; Biosynthesis of various nucleotide sugars; O-Antigen repeat unit biosynthesis; Exopolysaccharide biosynthesis; Peptidoglycan biosynthesis; Teichoic acid biosynthesis; Glycerolipid metabolism; Inositol phosphate metabolism; Glycerophospholipid metabolism; alpha-Linolenic acid metabolism; Sphingolipid metabolism; Pyruvate metabolism; Chloroalkane and chloroalkene degradation; Naphthalene degradation; Aminobenzoate degradation; Glyoxylate and dicarboxylate metabolism; Propanoate metabolism; Styrene degradation; Butanoate metabolism; C5-Branched dibasic acid metabolism; One carbon pool by folate; Methane metabolism; Carbon fixation by Calvin cycle; Other carbon fixation pathways; Thiamine metabolism; Riboflavin metabolism; Vitamin B6 metabolism; Nicotinate and nicotinamide metabolism; Pantothenate and CoA biosynthesis; Biotin metabolism; Lipoic acid metabolism; Folate biosynthesis; Atrazine degradation; Porphyrin metabolism; Terpenoid backbone biosynthesis; Pinene, camphor and geraniol degradation; Sesquiterpenoid and triterpenoid biosynthesis; Nitrogen metabolism; Sulfur metabolism; Degradation of flavonoids; Biosynthesis of various siderophores; Steroid degradation; Biosynthesis of various antibiotics; Biosynthesis of various plant secondary metabolites; Biosynthesis of ansamycins; Biosynthesis of siderophore group nonribosomal peptides; Biosynthesis of enediyne antibiotics
